blankName (saracardoso/Metabolic_Models): Omega-3 fatty acid metabolism
Organism: Homo sapiens
75 reactions and 53 genes.

reaction | equation | compartment | EC | gene rule | PMID
MAR02472 | H+ + linolenoyl-CoA + NADPH + O2 => (6Z,9Z,12Z,15Z)-octadecatetraenoyl-CoA + 2 H2O + NADP+ | cytosol | 1.14.19.- | FADS2 or FADS1 or FADS3 | -
MAR02475 | (6Z,9Z,12Z,15Z)-octadecatetraenoyl-CoA + H+ + malonyl-CoA => 3-keto-eicosa-8,11,14,17-all-cis-tetraenoyl-CoA + CO2 + CoA | cytosol | 2.3.1.199 | ELOVL5 or ELOVL1 or ELOVL4 or ELOVL3 or ELOVL7 or ELOVL6 or ELOVL2 | 10970790, 10970790
MAR02478 | 3-keto-eicosa-8,11,14,17-all-cis-tetraenoyl-CoA + H+ + NADPH => 3(S)-hydroxy-all-cis-8,11,14,17-eicosatetraenoyl-CoA + NADP+ | cytosol | 1.1.1.330 | HSD17B12 | 10970790, 10970790
MAR02480 | 3(S)-hydroxy-all-cis-8,11,14,17-eicosatetraenoyl-CoA => eicosa-(2E,8Z,11Z,14Z,17Z)-pentaenoyl-CoA + H2O | cytosol | 4.2.1.134 | HACD3 or HIGD2A or HACD1 or HACD4 or HACD2 | 10970790, 10970790
MAR02482 | eicosa-(2E,8Z,11Z,14Z,17Z)-pentaenoyl-CoA + H+ + NADPH => (8Z,11Z,14Z,17Z)-eicosatetraenoyl-CoA + NADP+ | cytosol | 1.3.1.93 | TECR or TECRL | 10970790, 10970790
MAR02484 | (8Z,11Z,14Z,17Z)-eicosatetraenoyl-CoA + H+ + NADPH + O2 => (5Z,8Z,11Z,14Z,17Z)-eicosapentaenoyl-CoA + 2 H2O + NADP+ | cytosol | 1.14.19.- | FADS2 or FADS1 or FADS3 | -
MAR02486 | (5Z,8Z,11Z,14Z,17Z)-eicosapentaenoyl-CoA + H+ + malonyl-CoA => 3-oxo-docosa-7,10,13,16,19-all-cis-pentaenoyl-CoA + CO2 + CoA | cytosol | 2.3.1.199 | ELOVL5 or ELOVL1 or ELOVL4 or ELOVL3 or ELOVL7 or ELOVL6 or ELOVL2 | 10970790, 10970790
MAR02489 | 3-oxo-docosa-7,10,13,16,19-all-cis-pentaenoyl-CoA + H+ + NADPH => 3(S)-hydroxy-docosa-7,10,13,16,19-all-cis-pentaenoyl-CoA + NADP+ | cytosol | 1.1.1.330 | HSD17B12 | 10970790, 10970790
MAR02491 | 3(S)-hydroxy-docosa-7,10,13,16,19-all-cis-pentaenoyl-CoA => 2-trans-7,10,13,16,19-all-cis-docosahexaenoyl-CoA + H2O | cytosol | 4.2.1.134 | HACD3 or HIGD2A or HACD1 or HACD4 or HACD2 | 10970790, 10970790
MAR02493 | 2-trans-7,10,13,16,19-all-cis-docosahexaenoyl-CoA + H+ + NADPH => (7Z,10Z,13Z,16Z,19Z)-docosapentaenoyl-CoA + NADP+ | cytosol | 1.3.1.93 | TECR or TECRL | 10970790, 10970790
MAR02495 | (7Z,10Z,13Z,16Z,19Z)-docosapentaenoyl-CoA + H+ + NADPH + O2 => (4Z,7Z,10Z,13Z,16Z,19Z)-docosahexaenoyl-CoA + 2 H2O + NADP+ | cytosol | - | - | - Closed in the default model.
MAR02497 | (7Z,10Z,13Z,16Z,19Z)-docosapentaenoyl-CoA + H+ + malonyl-CoA => 3-oxo-tetracosa-9,12,15,18,21-all-cis-pentaenoyl-CoA + CO2 + CoA | cytosol | 2.3.1.199 | ELOVL5 or ELOVL1 or ELOVL4 or ELOVL3 or ELOVL7 or ELOVL6 or ELOVL2 | 10970790, 10970790 Closed in the default model.
MAR02499 | 3-oxo-tetracosa-9,12,15,18,21-all-cis-pentaenoyl-CoA + H+ + NADPH => 3(S)-hydroxy-tetracosa-9,12,15,18,21-all-cis-pentaenoyl-CoA + NADP+ | cytosol | 1.1.1.330 | HSD17B12 | 10970790, 10970790
MAR02501 | 3(S)-hydroxy-tetracosa-9,12,15,18,21-all-cis-pentaenoyl-CoA => 2-trans-9,12,15,18,21-all-cis-tetracosahexaenoyl-CoA + H2O | cytosol | 4.2.1.134 | HACD3 or HIGD2A or HACD1 or HACD4 or HACD2 | 10970790, 10970790
MAR02503 | 2-trans-9,12,15,18,21-all-cis-tetracosahexaenoyl-CoA + H+ + NADPH => (9Z,12Z,15Z,18Z,21Z)-tetracosapentaenoyl-CoA + NADP+ | cytosol | 1.3.1.93 | TECR or TECRL | 10970790, 10970790
MAR02505 | (9Z,12Z,15Z,18Z,21Z)-tetracosapentaenoyl-CoA + H+ + NADH + O2 => (6Z,9Z,12Z,15Z,18Z,21Z)-tetracosahexaenoyl-CoA + 2 H2O + NAD+ | cytosol | 1.14.19.3 | FADS2 or FADS1 or FADS3 | -
MAR02515 | (8Z,11Z,14Z,17Z)-eicosatetraenoyl-CoA + H+ + malonyl-CoA => 3-oxo-docosa-10,13,16,19-all-cis-tetraenoyl-CoA + CO2 + CoA | cytosol | 2.3.1.199 | ELOVL5 or ELOVL1 or ELOVL4 or ELOVL3 or ELOVL7 or ELOVL6 or ELOVL2 | 10970790, 10970790
MAR02516 | 3-oxo-docosa-10,13,16,19-all-cis-tetraenoyl-CoA + H+ + NADPH => 3(S)-hydroxy-docosa-10,13,16,19-all-cis-tetraenoyl-CoA + NADP+ | cytosol | 1.1.1.330 | HSD17B12 | 10970790, 10970790
MAR02518 | 3(S)-hydroxy-docosa-10,13,16,19-all-cis-tetraenoyl-CoA => H2O + trans,cis,cis,cis,cis-2,10,13,16,19-docosapentaenoyl-CoA | cytosol | 4.2.1.134 | HACD3 or HIGD2A or HACD1 or HACD4 or HACD2 | 10970790, 10970790
MAR02520 | H+ + NADPH + trans,cis,cis,cis,cis-2,10,13,16,19-docosapentaenoyl-CoA => 10,13,16,19-docosatetraenoyl-CoA + NADP+ | cytosol | 1.3.1.93 | TECR or TECRL | 10970790, 10970790
MAR02522 | 10,13,16,19-docosatetraenoyl-CoA + H+ + malonyl-CoA => 3-oxo-tetracosa-12,15,18,21-all-cis-tetraenoyl-CoA + CO2 + CoA | cytosol | 2.3.1.199 | ELOVL5 or ELOVL1 or ELOVL4 or ELOVL3 or ELOVL7 or ELOVL6 or ELOVL2 | 10970790, 10970790
MAR02524 | 3-oxo-tetracosa-12,15,18,21-all-cis-tetraenoyl-CoA + H+ + NADPH => 3(S)-hydroxy-tetracosa-12,15,18,21-all-cis-tetraenoyl-CoA + NADP+ | cytosol | 1.1.1.330 | HSD17B12 | 10970790, 10970790
MAR02526 | 3(S)-hydroxy-tetracosa-12,15,18,21-all-cis-tetraenoyl-CoA => H2O + trans,cis,cis,cis,cis-2,12,15,18,21-tetracosapentaenoyl-CoA | cytosol | 4.2.1.134 | HACD3 or HIGD2A or HACD1 or HACD4 or HACD2 | 10970790, 10970790
MAR02528 | H+ + NADPH + trans,cis,cis,cis,cis-2,12,15,18,21-tetracosapentaenoyl-CoA => 12,15,18,21-tetracosatetraenoyl-CoA + NADP+ | cytosol | 1.3.1.93 | TECR or TECRL | 10970790, 10970790
MAR02510 | (6Z,9Z,12Z,15Z,18Z,21Z)-tetracosahexaenoyl-CoA + O2 => delta2-THA-CoA + H2O2 | peroxisome | 1.3.3.6 | ACOX3 or ACOX1 | 11734209, 11734209
MAR02511 | delta2-THA-CoA + H2O => 3-hydroxy-THA-CoA | peroxisome | 4.2.1.17 | HADHA and EHHADH and ECI1 and ECI2 | 11734209, 11734209
MAR02512 | 3-hydroxy-THA-CoA + NAD+ => 3-keto-THA-CoA + H+ + NADH | peroxisome | 1.1.1.35, 1.1.1.211 | ACAA1 and EHHADH and HSD17B4 | 11734209, 11734209
MAR02513 | 3-keto-THA-CoA + CoA => (4Z,7Z,10Z,13Z,16Z,19Z)-docosahexaenoyl-CoA + acetyl-CoA | peroxisome | 2.3.1.16 | ACAA1 and MYO5B | 11734209, 11734209
MAR02530 | H+ + linolenoyl-CoA + malonyl-CoA => 3-oxoeicosa-cis,cis,cis-11,14,17-trienoyl-CoA + CO2 + CoA | cytosol | 2.3.1.199 | ELOVL5 or ELOVL1 or ELOVL4 or ELOVL3 or ELOVL7 or ELOVL6 or ELOVL2 | 10970790, 10970790
MAR02533 | 3-oxoeicosa-cis,cis,cis-11,14,17-trienoyl-CoA + H+ + NADPH => (3S)-hydroxy-eicosa-cis,cis,cis-11,14,17-trienoyl-CoA + NADP+ | cytosol | 1.1.1.330 | HSD17B12 | 10970790, 10970790
MAR02535 | (3S)-hydroxy-eicosa-cis,cis,cis-11,14,17-trienoyl-CoA => H2O + trans,cis,cis,cis-2,11,14,17-eicosatetraenoyl-CoA | cytosol | 4.2.1.134 | HACD3 or HIGD2A or HACD1 or HACD4 or HACD2 | 10970790, 10970790
MAR02537 | H+ + NADPH + trans,cis,cis,cis-2,11,14,17-eicosatetraenoyl-CoA => (11Z,14Z,17Z)-eicosatrienoyl-CoA + NADP+ | cytosol | 1.3.1.93 | TECR or TECRL | 10970790, 10970790
MAR02540 | (11Z,14Z,17Z)-eicosatrienoyl-CoA + H+ + malonyl-CoA => 3-oxo-docosa-13,16,19-all-cis-trienoyl-CoA + CO2 + CoA | cytosol | 2.3.1.199 | ELOVL5 or ELOVL1 or ELOVL4 or ELOVL3 or ELOVL7 or ELOVL6 or ELOVL2 | 10970790, 10970790
MAR02541 | 3-oxo-docosa-13,16,19-all-cis-trienoyl-CoA + H+ + NADPH => 3(S)-hydroxy-docosa-13,16,19-all-cis-trienoyl-CoA + NADP+ | cytosol | 1.1.1.330 | HSD17B12 | 10970790, 10970790
MAR02542 | 3(S)-hydroxy-docosa-13,16,19-all-cis-trienoyl-CoA => H2O + trans,cis,cis,cis-2,13,16,19-docosatetraenoyl-CoA | cytosol | 4.2.1.134 | HACD3 or HIGD2A or HACD1 or HACD4 or HACD2 | 10970790, 10970790
MAR02543 | H+ + NADPH + trans,cis,cis,cis-2,13,16,19-docosatetraenoyl-CoA => 13,16,19-docosatrienoyl-CoA + NADP+ | cytosol | 1.3.1.93 | TECR or TECRL | 10970790, 10970790
MAR02544 | EPA + O2 => 5(S)-HpEPE | cytosol | 1.13.11.34 | ALOX5 | 10617998
MAR02545 | 5(S)-HEPE + H2O <=> 5(S)-HpEPE + 2 H+ | cytosol | - | - | 6330066
MAR02549 | 5(S)-HpEPE <=> H2O + leukotriene A5 | cytosol | - | - | 8847485
MAR02550 | H2O + leukotriene A5 => 5,12-dihydroxy-(6E)-LTB5 | cytosol | - | - | 8847485
MAR02551 | H2O + leukotriene A5 <=> leukotriene B5 | cytosol | 3.3.2.6 | LTA4H | 6330066, 6096400
MAR02553 | H+ + leukotriene B5 + NADPH + O2 => 20-hydroxy-LTB5 + H2O + NADP+ | cytosol | 1.14.13.30 | CYP4F11 or CYP4F22 or CYP4F2 or CYP4F8 or CYP4F3 | 8847485
MAR02552 | GSH + leukotriene A5 <=> leukotriene C5 | cytosol | 4.4.1.20 | LTC4S | 6096400, 6330066
MAR02556 | H2O + leukotriene C5 <=> glutamate + leukotriene D5 | cytosol | 2.3.2.2 | GGT5 or GGT1 or GGTLC2 or GGT7 or GGT2P or GGT6 or GGTLC3 | 6096400, 6330066
MAR02546 | 5(S)-HEPE + NADP+ <=> 5-oxo-EPE + H+ + NADPH | cytosol | 1.1.1.184 | DHRS4 or CBR1 or CBR3 | 8847485
MAR02548 | 5(S)-HEPE + NADP+ <=> 5-oxo-EPE + H+ + NADPH | peroxisome | 1.1.1.184 | DHRS4 or CBR1 or CBR3 | 8847485
MAR02555 | H+ + leukotriene B5 + NADPH + O2 => 20-hydroxy-LTB5 + H2O + NADP+ | endoplasmic reticulum | 1.14.13.30 | CYP4F11 or CYP4F22 or CYP4F2 or CYP4F8 or CYP4F3 | 8847485
MAR02557 | EPA + O2 => 15(R)-HpEPE | cytosol | 1.14.99.1 | PTGS2 or PTGS1 | 11034610
MAR02558 | 15(R)-HpEPE => 15(S)-HpEPE | cytosol | - | - | - Closed in the default model.
MAR02560 | 15(R)-HEPE + H2O <=> 15(R)-HpEPE + 2 H+ | cytosol | - | - | -
MAR02559 | 15(S)-HEPE + H2O => 15(S)-HpEPE + 2 H+ | cytosol | - | - | 11034610 Closed in the default model.
MAR02561 | 15(R)-HEPE + O2 => 5(S),6(S)-epoxy-15(R)-HEPE + H2O | cytosol | 1.13.11.34 | ALOX5 | -
MAR02562 | 5(S),6(S)-epoxy-15(R)-HEPE + H2O => 15-epi-lipoxin B5 | cytosol | 3.3.2.9, 3.3.2.10 | EPHX2 or EPHX1 | 11034610
MAR02563 | 5(S),6(S)-epoxy-15(R)-HEPE + H2O => 15-epi-lipoxin A5 | cytosol | 3.3.2.9, 3.3.2.10 | EPHX2 or EPHX1 | 11034610
MAR02565 | EPA + O2 => 5(S)-HpEPE | nucleus | 1.13.11.34 | ALOX5 | 10617998
MAR02566 | EPA + O2 => 15(R)-HpEPE | nucleus | 1.14.99.1 | PTGS2 or PTGS1 | 11034610
MAR02567 | 15(R)-HEPE + H2O <=> 15(R)-HpEPE + 2 H+ | nucleus | - | - | -
MAR02568 | 15(R)-HEPE + O2 => 5(S),6(S)-epoxy-15(R)-HEPE + H2O | nucleus | 1.13.11.34 | ALOX5 | 11034610
MAR02570 | EPA + O2 => 15(R)-HpEPE | endoplasmic reticulum | 1.14.99.1 | PTGS2 or PTGS1 | 11034610
MAR02571 | 15(R)-HEPE + H2O <=> 15(R)-HpEPE + 2 H+ | endoplasmic reticulum | - | - | -
MAR02572 | 15(R)-HEPE + O2 => 5(S),6(S)-epoxy-15(R)-HEPE + H2O | endoplasmic reticulum | 1.13.11.34 | ALOX5 | 11034610
MAR02573 | 5(S),6(S)-epoxy-15(R)-HEPE + H2O => 15-epi-lipoxin A5 | endoplasmic reticulum | 3.3.2.9, 3.3.2.10 | EPHX2 or EPHX1 | 11034610
MAR02574 | 5(S),6(S)-epoxy-15(R)-HEPE + H2O => 15-epi-lipoxin B5 | endoplasmic reticulum | 3.3.2.9, 3.3.2.10 | EPHX2 or EPHX1 | 11034610
MAR02576 | EPA + O2 => 15(R)-HpEPE | peroxisome | 1.14.99.1 | PTGS2 or PTGS1 | 11034610
MAR02577 | 15(R)-HEPE + H2O <=> 15(R)-HpEPE + 2 H+ | peroxisome | - | - | -
MAR02578 | 15(R)-HEPE + O2 => 5(S),6(S)-epoxy-15(R)-HEPE + H2O | peroxisome | 1.13.11.34 | ALOX5 | -
MAR02579 | 5(S),6(S)-epoxy-15(R)-HEPE + H2O => 15-epi-lipoxin A5 | peroxisome | 3.3.2.9, 3.3.2.10 | EPHX2 or EPHX1 | 11034610
MAR02580 | 5(S),6(S)-epoxy-15(R)-HEPE + H2O => 15-epi-lipoxin B5 | peroxisome | 3.3.2.9, 3.3.2.10 | EPHX2 or EPHX1 | 11034610
MAR02581 | EPA + H+ + NADPH + 2 O2 => H2O + NADP+ + PGH3 | cytosol | 1.14.99.1 | PTGS2 or PTGS1 or TBCB | - Closed in the default model.
MAR02583 | PGH3 => prostaglandin E3 | cytosol | 5.3.99.3 | PTGES3 or PTGES2 or PTGES | 12234478 Closed in the default model.
MAR02582 | EPA + H+ + NADPH + 2 O2 => H2O + NADP+ + PGH3 | nucleus | 1.14.99.1 | PTGS2 or PTGS1 or TBCB | - Closed in the default model.
MAR02584 | PGH3 => prostaglandin E3 | nucleus | 5.3.99.3 | PTGES3 or PTGES2 or PTGES | 12234478 Closed in the default model.
MAR02586 | (18R)-HEPE + O2 => 5,6-epoxy,(18R)-HEPE + H2O | cytosol | 1.13.11.34 | ALOX5 | -
MAR02587 | 5,12,18R-TriHEPE <=> 5,6-epoxy,(18R)-HEPE + H2O | cytosol | - | - | 11034610
MAR02588 | (18R)-hydroxy-(5Z,8Z,11Z,14Z,16E)-eicosapentaenoic acid + O2 <=> 5,6-epoxy,(18R)-HEPE + H2O | cytosol | 1.13.11.34 | ALOX5 | 11034610

Genes: FADS2, FADS1, FADS3, ELOVL5, ELOVL1, ELOVL4, ELOVL3, ELOVL7, ELOVL6, ELOVL2, HSD17B12, HACD3, HIGD2A, HACD1, HACD4, HACD2, TECR, TECRL, ACOX3, ACOX1, HADHA, EHHADH, ECI1, ECI2, ACAA1, HSD17B4, MYO5B, ALOX5, DHRS4, CBR1, CBR3, LTA4H, LTC4S, CYP4F11, CYP4F22, CYP4F2, CYP4F8, CYP4F3, GGT5, GGT1, GGTLC2, GGT7, GGT2P, GGT6, GGTLC3, PTGS2, PTGS1, EPHX2, EPHX1, TBCB, PTGES3, PTGES2, PTGES